One subsystem of 940296.3 (emmamglass/PATHGENN), a genome-scale metabolic model of Neisseria gonorrhoeae TCDC-NG08107: 8 reactions and 10 genes.
The model file names no subsystems; reactions are grouped by the subsystem or pathway that their identifiers have in BiGG, VMH, KEGG or MetaCyc, so a group may be only a fragment of its pathway.
Gene identifiers with a prefix, such as ngk:NGK_0044, appear to be sequence matches in KEGG and can belong to other species.

- Pyruvate + H+ + Glyceraldehyde3-phosphate → CO2 + 1-deoxy-D-xylulose5-phosphate in the cytosol. 1-Deoxy-D-Xylulose-5-Phosphate Synthase (EC 2.2.1.7), encoded by ngk:NGK_0044.
- Toxopyrimidine + ATP ⇌ ADP + H+ + 4-Amino-5-phosphomethyl-2-methylpyrimidine in the cytosol. Hydroxymethylpyrimidine Kinase (Phosphorylating) (EC 2.7.1.49), encoded by ngk:NGK_2018.
- 4-Amino-5-phosphomethyl-2-methylpyrimidine + ATP ⇌ ADP + 4-Amino-2-methyl-5-diphosphomethylpyrimidine in the cytosol. Hydroxymethylpyrimidine Phosphokinase (EC 2.7.4.7), encoded by ngk:NGK_2018.
- 4-Methyl-5--2-phosphoethyl-thiazole + 4-Amino-2-methyl-5-diphosphomethylpyrimidine + H+ ⇌ PPi + Thiamine phosphate in the cytosol. Tmp-Ppase (EC 2.5.1.3), encoded by ngk:NGK_2231.
- Thiamine phosphate + H2O → Thiamin + Phosphate + H+ in the cytosol. Rxnqt-4191.D (EC 3.1.3.-, 3.1.3.100, 3.1.3.2), encoded by llm:llmg_1854 or ngk:NGK_2132 or arp:NIES39_C04870 or psuu:Psuf_007680.
- ATP + Thiamine phosphate → ADP + TPP in the cytosol. ATP:thiamin-phosphate phosphotransferase (EC 2.7.4.16), encoded by dvn:HQ394_00345 or ngo:NGO1575.
- H2O + TPP ⇌ Phosphate + H+ + Thiamine phosphate in the cytosol. Thiamin Diphosphate Phosphohydrolase (EC 3.6.1.15), encoded by ngk:NGK_2132 or arp:NIES39_C04870 or psuu:Psuf_007680.
- Glycine → Iminoglycine + 2 H+ in the cytosol. glycine oxidase (EC 1.4.3.19), encoded by ngk:NGK_2230.

Genes: llm:llmg_1854, ngk:NGK_2132, arp:NIES39_C04870, psuu:Psuf_007680, ngk:NGK_0044, dvn:HQ394_00345, ngo:NGO1575, ngk:NGK_2231, ngk:NGK_2018, ngk:NGK_2230

Subsystem: Thiamine metabolism